Pyrimidine metabolism in Methanoregula boonei (strain 6A8)
Subsystem of Path2Models BMID000000141248, a genome-scale metabolic model of Methanoregula boonei (strain 6A8). It holds 50 reactions and 69 genes.
The model assigns no subsystems; reactions are grouped by the KEGG pathway of their KEGG reaction, so a group may be only a fragment of its pathway. Arrows are two-way because the pipeline did not curate directions.

1. ATP:UMP phosphotransferase, EC 2.7.4.14, 2.7.4.22, 2.7.4.25, 2.7.4.4
   UDP + ADP <-> ATP + UMP(2-)  (intracellular)
   Genes: pyrH or cmk or MetaCyc_GH2T_502_MONOMER or MetaCyc_GH2T_570_MONOMER or MetaCyc_GH2T_774_MONOMER or MetaCyc_GH2T_2262_MONOMER
   KEGG R00158

2. Uridine 5'-monophosphate phosphohydrolase, EC 3.1.3.1, 3.1.3.2, 3.1.3.25, 3.1.3.31, 3.1.3.5, 3.1.4.16
   H2O + UMP(2-) <-> uridine + phosphate  (intracellular)
   Genes: surE or MBOO_RS05680
   KEGG R00963

3. ATP:uridine 5'-phosphotransferase, EC 2.7.1.48
   H(+) + ADP + UMP(2-) <-> uridine + ATP  (intracellular)
   Genes: MetaCyc_GH2T_279_MONOMER
   KEGG R00964

4. GTP:uridine 5'-phosphotransferase, EC 2.7.1.48
   H(+) + uridine + GTP <-> H(+) + GDP(2-) + UMP(2-)  (intracellular)
   Genes: MetaCyc_GH2T_279_MONOMER
   KEGG R00968

5. GTP:cytidine 5'-phosphotransferase, EC 2.7.1.-, 2.7.1.48
   H(+) + cytidine + GTP <-> H(+) + GDP(2-) + CMP  (intracellular)
   KEGG R00517

6. orotidine-5'-phosphate carboxy-lyase (UMP-forming), EC 4.1.1.23
   H(+) + orotidine 5'-phosphate(3-) <-> CO(2) + UMP(2-)  (intracellular)
   Genes: pyrF or MetaCyc_GH2T_185_MONOMER
   KEGG R00965

7. Uridine triphosphate pyrophosphohydrolase, EC 3.1.3.31, 3.1.4.1, 3.6.1.19, 3.6.1.23, 3.6.1.8, 3.6.1.9
   H(+) + diphosphate(3-) + UMP(2-) <-> UTP (3-) + H2O  (intracellular)
   Genes: rdgB
   KEGG R00662

8. UTP:RNA uridylyltransferase, EC 2.7.7.48, 2.7.7.52, 2.7.7.6
   diphosphate(3-) + A 3'-phosphopolynucleotide <-> UTP (3-) + A 3'-phosphopolynucleotide  (intracellular)
   Genes: spt4 or MBOO_RS01235 or MBOO_RS02495 or MBOO_RS09475 or MBOO_RS09760 or rpoA2 or MBOO_RS10055 or rpoB or MBOO_RS10065 or MBOO_RS10070 or MBOO_RS11575 or MBOO_RS11585 or MBOO_RS11605 or MBOO_RS04775
   KEGG R00443

9. CTP:RNA cytidylyltransferase (DNA-directed), EC 2.7.7.48, 2.7.7.6
   A 3'-phosphopolynucleotide + CTP(3-) <-> diphosphate(3-) + A 3'-phosphopolynucleotide  (intracellular)
   Genes: spt4 or MBOO_RS01235 or MBOO_RS02495 or MBOO_RS09475 or MBOO_RS09760 or rpoA2 or MBOO_RS10055 or rpoB or MBOO_RS10065 or MBOO_RS10070 or MBOO_RS11575 or MBOO_RS11585 or MBOO_RS11605 or MBOO_RS04775
   KEGG R00442

10. Orotidine-5'-phosphate:diphosphate phospho-alpha-D-ribosyl-transferase, EC 2.4.2.10
   orotate + 5-phosphoribosyl diphosphate <-> diphosphate(3-) + orotidine 5'-phosphate(3-)  (intracellular)
   Genes: pyrE or MBOO_RS12500 or MetaCyc_GH2T_860_MONOMER
   KEGG R01870

11. Deoxycytidine triphosphate:DNA deoxynucleotidyltransferase (DNA-directed), EC 2.7.7.7
   diphosphate(3-) + DNA <-> dCTP(3-) + DNA  (intracellular)
   Genes: MBOO_RS00175 or MBOO_RS00645 or MBOO_RS05795 or MBOO_RS06550 or priL
   KEGG R00377

12. 2'-Deoxyuridine 5'-triphosphate:oxydized-thioredoxin 2'-oxidoreductase, EC 1.17.4.2
   thioredoxin + CTP(3-) <-> thioredoxin disulfide + H2O + dCTP(3-)  (intracellular)
   Genes: nrdD
   KEGG R02022

13. ATP:dCDP phosphotransferase, EC 2.7.4.6
   H(+) + ATP + dCDP <-> dCTP(3-) + ADP  (intracellular)
   Genes: ndk or MetaCyc_GH2T_700_MONOMER
   KEGG R02326

14. dCTP aminohydrolase, EC 3.5.4.13, 3.5.4.14
   H(+) + H2O + dCTP(3-) <-> NH4(+) + dUTP(3-)  (intracellular)
   Genes: MBOO_RS02735 or dcd or MetaCyc_GH2T_537_MONOMER or MetaCyc_GH2T_902_MONOMER
   KEGG R02325

15. 2'-Deoxyuridine 5'-triphosphate:oxydized-thioredoxin 2'-oxidoreductase, EC 1.17.4.2
   thioredoxin disulfide + H2O + dUTP(3-) <-> UTP (3-) + thioredoxin  (intracellular)
   Genes: nrdD
   KEGG R02023

16. 2'-Deoxyuridine 5'-diphosphate:oxidized-thioredoxin 2'-oxidoreductase, EC 1.17.4.1
   thioredoxin + UDP <-> thioredoxin disulfide + H2O + dUDP  (intracellular)
   Genes: MBOO_RS00110 or MetaCyc_GH2T_22_MONOMER
   KEGG R02018

17. ATP:dUDP phosphotransferase, EC 2.7.4.6
   H(+) + ATP + dUDP <-> dUTP(3-) + ADP  (intracellular)
   Genes: ndk or MetaCyc_GH2T_700_MONOMER
   KEGG R02331

18. dUTP nucleotidohydrolase, EC 3.6.1.19, 3.6.1.23
   H2O + dUTP(3-) <-> H(+) + diphosphate(3-) + dUMP  (intracellular)
   Genes: rdgB
   KEGG R02100

19. dCMP aminohydrolase, EC 3.5.4.12, 3.5.4.14
   H(+) + H2O + dCMP(2-) <-> NH4(+) + dUMP  (intracellular)
   Genes: MBOO_RS03240 or MetaCyc_GH2T_639_MONOMER
   KEGG R01663

20. ATP:dUMP phosphotransferase, EC 2.7.4.14, 2.7.4.22, 2.7.4.25, 2.7.4.4, 2.7.4.9, 2.7.4.-
   dUDP + ADP <-> dUMP + ATP  (intracellular)
   Genes: tmk
   KEGG R02098

21. 5,10-Methylenetetrahydrofolate:dUMP C-methyltransferase, EC 2.1.1.45
   (6R)-5,10-methylenetetrahydrofolate + dUMP <-> dTMP + dihydrofolate(2-)  (intracellular)
   Genes: MBOO_RS02710 or MetaCyc_GH2T_532_MONOMER
   KEGG R02101

22. ATP:dTMP phosphotransferase, EC 2.7.4.12, 2.7.4.9
   dTDP + ADP <-> dTMP + ATP  (intracellular)
   Genes: tmk or MetaCyc_GH2T_1749_MONOMER
   KEGG R02094

23. Thymidylate 5'-phosphohydrolase, EC 3.1.3.35, 3.1.3.5
   H2O + dTMP <-> thymidine + phosphate  (intracellular)
   Genes: surE or MBOO_RS05680
   KEGG R01569

24. thymidine:phosphate deoxy-alpha-D-ribosyltransferase, EC 2.4.2.2, 2.4.2.4
   thymidine + phosphate <-> thymine + 2-deoxy-alpha-D-ribose 1-phosphate(2-)  (intracellular)
   Genes: MBOO_RS02720 or MetaCyc_GH2T_534_MONOMER
   KEGG R01570

25. deoxyuridine:orthophosphate 2-deoxy-D-ribosyltransferase, EC 2.4.2.1, 2.4.2.2, 2.4.2.23, 2.4.2.4
   2'-deoxyuridine + phosphate <-> uracil + 2-deoxy-alpha-D-ribose 1-phosphate(2-)  (intracellular)
   Genes: MBOO_RS02720
   KEGG R02484

26. Cytosine aminohydrolase, EC 3.5.4.1
   H(+) + H2O + cytosine <-> NH4(+) + uracil  (intracellular)
   Genes: MBOO_RS04945 or MetaCyc_GH2T_965_MONOMER
   KEGG R00974

27. CTP aminohydrolase, EC 3.5.4.13
   H(+) + H2O + CTP(3-) <-> UTP (3-) + NH4(+)  (intracellular)
   Genes: MBOO_RS02735 or dcd
   KEGG R00568

28. UTP:ammonia ligase (ADP-forming), EC 6.3.4.2
   2 H(+) + CTP(3-) + ADP + phosphate <-> UTP (3-) + NH4(+) + ATP  (intracellular)
   Genes: pyrG
   KEGG R00571

29. 5-Methylcytosine aminohydrolase, EC 3.5.4.1
   H(+) + H2O + 5-methylcytosine <-> NH4(+) + thymine  (intracellular)
   Genes: MBOO_RS04945
   KEGG R01411

30. Cytidine aminohydrolase, EC 3.5.4.5
   H(+) + H2O + cytidine <-> NH4(+) + uridine  (intracellular)
   KEGG R01878

31. Uridine:phosphate alpha-D-ribosyltransferase, EC 2.4.2.2, 2.4.2.3
   uridine + phosphate <-> uracil + alpha-D-ribose 1-phosphate(2-)  (intracellular)
   KEGG R01876

32. uracil hydro-lyase (adding D-ribose 5-phosphate;pseudouridine-5'-phosphate-forming), EC 3.2.-.-, 4.2.1.70
   H2O + pseudouridine 5'-phosphate(2-) <-> uracil + D-ribose 5-phosphate  (intracellular)
   Genes: MetaCyc_GH2T_1911_MONOMER or MetaCyc_GH2T_219_MONOMER or MetaCyc_GH2T_523_MONOMER or MetaCyc_GH2T_926_MONOMER
   KEGG R01055

33. UMP:diphosphate phospho-alpha-D-ribosyltransferase, EC 2.4.2.9
   uracil + 5-phosphoribosyl diphosphate <-> diphosphate(3-) + UMP(2-)  (intracellular)
   KEGG R00966

34. deoxythymidine triphosphate:DNA deoxynucleotidyltransferase (DNA-directed), EC 2.7.7.7
   diphosphate(3-) + DNA <-> dTTP(3-) + DNA  (intracellular)
   Genes: MBOO_RS00175 or MBOO_RS00645 or MBOO_RS05795 or MBOO_RS06550 or priL
   KEGG R00378

35. ATP:dTDP phosphotransferase, EC 2.7.4.6
   H(+) + dTDP + ATP <-> dTTP(3-) + ADP  (intracellular)
   Genes: ndk or MetaCyc_GH2T_700_MONOMER
   KEGG R02093

36. ATP:UDP phosphotransferase, EC 2.7.4.6
   H(+) + UDP + ATP <-> UTP (3-) + ADP  (intracellular)
   Genes: ndk
   KEGG R00156

37. UTP:L-glutamine amido-ligase (ADP-forming), EC 6.3.4.2
   2 H(+) + CTP(3-) + ADP + L-glutamate + phosphate <-> UTP (3-) + H2O + ATP + L-glutamine zwitterion  (intracellular)
   Genes: pyrG or MetaCyc_GH2T_2185_MONOMER
   KEGG R00573

38. hydrogen-carbonate:L-glutamine amido-ligase (ADP-forming, carbamate-phosphorylating), EC 6.3.5.5
   H2O + 2 ATP + L-glutamine zwitterion + bicarbonate <-> 2 H(+) + carbamoyl phosphate(2-) + 2 ADP + L-glutamate + phosphate  (intracellular)
   Genes: carA or carB or MetaCyc_GH2T_852_MONOMER or MetaCyc_GH2T_853_MONOMER
   KEGG R00575

39. carbamoyl-phosphate:L-aspartate carbamoyltransferase, EC 2.1.3.2
   H(+) + N-carbamoyl-L-aspartate(2-) + phosphate <-> carbamoyl phosphate(2-) + L-aspartate(1-)  (intracellular)
   Genes: pyrI or MetaCyc_GH2T_1870_MONOMER
   KEGG R01397

40. 2'-Deoxycytidine diphosphate:oxidized-thioredoxin 2'-oxidoreductase, EC 1.17.4.1
   thioredoxin + CDP <-> thioredoxin disulfide + H2O + dCDP  (intracellular)
   Genes: MBOO_RS00110 or MetaCyc_GH2T_22_MONOMER
   KEGG R02024

41. ATP:dCMP phosphotransferase, EC 2.7.4.14, 2.7.4.25, 2.7.4.-
   dCDP + ADP <-> dCMP(2-) + ATP  (intracellular)
   Genes: cmk or MetaCyc_GH2T_570_MONOMER
   KEGG R01665

42. 2'-Deoxycytidine 5'-monophosphate phosphohydrolase, EC 3.1.3.-, 3.1.3.5
   H2O + dCMP(2-) <-> 2'-deoxycytidine + phosphate  (intracellular)
   Genes: surE or MBOO_RS05680
   KEGG R01664

43. dCDP nucleotidohydrolase, EC 3.6.1.12, 3.6.1.15, 3.6.1.19, 3.6.1.6, 3.6.1.9
   H2O + dCDP <-> H(+) + dCMP(2-) + phosphate  (intracellular)
   Genes: cmk
   KEGG R01667

44. (S)-dihydroorotate:fumarate oxidoreductase, EC 1.3.98.1
   orotate + succinate(2-) <-> (S)-dihydroorotate + fumarate(2-)  (intracellular)
   Genes: MBOO_RS05805
   KEGG R01867

45. (S)-dihydroorotate amidohydrolase, EC 3.5.2.3
   H2O + (S)-dihydroorotate <-> H(+) + N-carbamoyl-L-aspartate(2-)  (intracellular)
   Genes: MBOO_RS04445 or MetaCyc_GH2T_853_MONOMER
   KEGG R01993

46. (S)-dihydroorotate:quinone oxidoreductase, EC 1.3.5.2
   orotate + a quinol <-> a quinone + (S)-dihydroorotate  (intracellular)
   Genes: MBOO_RS05805
   KEGG R01868

47. (S)-dihydroorotate:NAD+ oxidoreductase, EC 1.3.1.14, 1.3.3.2, 1.3.99.11
   H(+) + NADH(2-) + orotate <-> (S)-dihydroorotate + NAD(+)  (intracellular)
   Genes: MBOO_RS05805 or MetaCyc_GH2T_1130_MONOMER or MetaCyc_GH2T_1131_MONOMER
   KEGG R01869

48. ATP:CDP phosphotransferase, EC 2.7.4.3, 2.7.4.6
   H(+) + CDP + ATP <-> CTP(3-) + ADP  (intracellular)
   Genes: ndk or MetaCyc_GH2T_700_MONOMER
   KEGG R00570

49. ATP:CMP phosphotransferase, EC 2.7.4.14, 2.7.4.25, 2.7.4.3
   CDP + ADP <-> ATP + CMP  (intracellular)
   Genes: cmk or MetaCyc_GH2T_570_MONOMER
   KEGG R00512

50. Cytidine-5'-monophosphate phosphohydrolase, EC 3.1.3.1, 3.1.3.2, 3.1.3.5
   H2O + CMP <-> cytidine + phosphate  (intracellular)
   Genes: surE or MBOO_RS05680
   KEGG R00511

Genes: MBOO_RS00110, MetaCyc_GH2T_22_MONOMER, pyrH, cmk, MetaCyc_GH2T_502_MONOMER, MetaCyc_GH2T_570_MONOMER, MetaCyc_GH2T_774_MONOMER, MetaCyc_GH2T_2262_MONOMER, carA, carB, MetaCyc_GH2T_852_MONOMER, MetaCyc_GH2T_853_MONOMER, pyrI, MetaCyc_GH2T_1870_MONOMER, MBOO_RS04445, MBOO_RS05805, pyrE, MBOO_RS12500, MetaCyc_GH2T_860_MONOMER, spt4, MBOO_RS01235, MBOO_RS02495, MBOO_RS09475, MBOO_RS09760, rpoA2, MBOO_RS10055, rpoB, MBOO_RS10065, MBOO_RS10070, MBOO_RS11575, MBOO_RS11585, MBOO_RS11605, MBOO_RS04775, ndk, MBOO_RS02735, dcd, pyrG, MetaCyc_GH2T_2185_MONOMER, surE, MBOO_RS05680, MetaCyc_GH2T_700_MONOMER, MBOO_RS04945, MetaCyc_GH2T_965_MONOMER, nrdD, MetaCyc_GH2T_537_MONOMER, MetaCyc_GH2T_902_MONOMER, MBOO_RS00175, MBOO_RS00645, MBOO_RS05795, MBOO_RS06550, priL, MBOO_RS03240, MetaCyc_GH2T_639_MONOMER, tmk, MBOO_RS02720, MBOO_RS02710, MetaCyc_GH2T_532_MONOMER, MetaCyc_GH2T_1749_MONOMER, MetaCyc_GH2T_534_MONOMER, pyrF, MetaCyc_GH2T_185_MONOMER, rdgB, MetaCyc_GH2T_1130_MONOMER, MetaCyc_GH2T_1131_MONOMER, MetaCyc_GH2T_1911_MONOMER, MetaCyc_GH2T_219_MONOMER, MetaCyc_GH2T_523_MONOMER, MetaCyc_GH2T_926_MONOMER, MetaCyc_GH2T_279_MONOMER